A KEGG organism pathway
Organism: Deinococcus sp. D7000 (Prokaryotes > Bacteria > Deinococcota > Deinococcus)
Genes are placed on KEGG's reference pathway by orthology. The organism may not use every step.
Only part of this genome's gene assignments is listed here.

Reactions:
* L-Aspartate => 4-Phospho-L-aspartate. ATP + L-Aspartate <=> ADP + 4-Phospho-L-aspartate (R00480, EC 2.7.2.4). Catalysed by aspartate kinase: HLB42_08355.
* Sulfate => Adenylyl sulfate. ATP + Sulfate <=> Diphosphate + Adenylyl sulfate (R00529, EC 2.7.7.4). Catalysed by sulfate adenylyltransferase: sat (HLB42_02625).
* Pyruvate + L-Aspartate 4-semialdehyde => (2S,4S)-4-Hydroxy-2,3,4,5-tetrahydrodipicolinate. L-Aspartate 4-semialdehyde + Pyruvate <=> (2S,4S)-4-Hydroxy-2,3,4,5-tetrahydrodipicolinate + H2O (R10147, EC 4.3.3.7). Catalysed by 4-hydroxy-tetrahydrodipicolinate synthase: HLB42_17550.

Other genes on the map:
* HLB42_00315: aspartate-semialdehyde dehydrogenase [K00133; EC 1.2.1.11]

This pathway is Monobactam biosynthesis - Deinococcus sp. D7000.
KEGG pathway deid00261
Class: Metabolism > Biosynthesis of other secondary metabolites
